Organism: Drosophila melanogaster
Category: Metabolic

Summary:
A triglyceride (TG, triacylglycerol, TAG, or triacylglyceride) is an ester derived from glycerol and three fatty acids. Triglycerides are the main constituents of body fat in humans and other animals, as well as vegetable fat (Wikipedia). De novo biosynthesis of triglycerides is also known as the phosphatidic acid pathway. All membrane-localized enzymes are coloured dark green in the image. First, dihydroxyacetone phosphate (or glycerone phosphate) from glycolysis is used by the cytoplasmic enzyme glycerol-3-phosphate dehydrogenase [NAD(+)] to synthesize sn-glycerol 3-phosphate. Second, the mitochondrial outer membrane enzyme glycerol-3-phosphate acyltransferase esterifies an acyl-group to the sn-1 position of sn-glycerol 3-phosphate to form 1-acyl-sn-glycerol 3-phosphate (lysophosphatidic acid or LPA). The next three steps are localized to the endoplasmic reticulum membrane. The enzyme 1-acyl-sn-glycerol-3-phosphate acyltransferase converts LPA into phosphatidic acid (1,2-diacyl-sn-glycerol 3-phosphate) by esterifying an acyl-group to the sn-2 position of the glycerol backbone. Next, phosphatidate phosphatase catalyzes the conversion of phosphatidic acid into diacylglycerol. Last, the enzyme diacylglycerol O-acyltransferase synthesizes triacylglycerol from diacylglycerol and a fatty acyl-CoA.

Proteins:
Putative phosphatidate phosphatase (wun, Q9V576); BcDNA.GH07066 (mino, Q9Y137); O-acyltransferase (CG8112, Q8MYW9); 1-acyl-sn-glycerol-3-phosphate acyltransferase (Agpat1, Q9VYJ4); Glycerol-3-phosphate dehydrogenase [NAD(+)], cytoplasmic (Gpdh, Q9VML0)

Metabolites:
Coenzyme A; DG(14:0/16:0/0:0); Dihydroxyacetone phosphate; Glycerol 3-phosphate; Hydrogen Ion; LPA(14:0/0:0); NAD; NADH; PA(14:0/16:0); Palmityl-CoA; Phosphate; TG(14:0/16:0/18:1(11Z)); Tetradecanoyl-CoA; Water; cis-Vaccenoyl-CoA

Steps:
1. NADH + Dihydroxyacetone phosphate + Hydrogen Ion => NAD + Glycerol 3-phosphate; catalysed by Glycerol-3-phosphate dehydrogenase [NAD(+)], cytoplasmic (Gpdh)
2. Tetradecanoyl-CoA + Glycerol 3-phosphate => Coenzyme A + LPA(14:0/0:0); catalysed by BcDNA.GH07066 (mino)
3. Transport: LPA(14:0/0:0) [Mitochondrial Outer Membrane] => LPA(14:0/0:0) [Endoplasmic Reticulum Membrane]
4. Palmityl-CoA + LPA(14:0/0:0) => Coenzyme A + PA(14:0/16:0); catalysed by 1-acyl-sn-glycerol-3-phosphate acyltransferase (Agpat1)
5. Water + PA(14:0/16:0) => DG(14:0/16:0/0:0) + Phosphate; catalysed by Phosphatidate phosphatase (wun)
6. DG(14:0/16:0/0:0) + cis-Vaccenoyl-CoA => Coenzyme A + TG(14:0/16:0/18:1(11Z)); catalysed by O-acyltransferase (CG8112)

Linked pathways:
Glycolysis via Dihydroxyacetone phosphate

Pathway: De Novo Triacylglycerol Biosynthesis TG(14:0/16:0/18:1(11Z)) (SMP0095747, PW096770)